# Ubiquinone and other terpenoid-quinone biosynthesis - Lactococcus lactis subsp. cremoris MG1363
KEGG pathway llm00130
Organism: Lactococcus lactis subsp. cremoris MG1363 (Prokaryotes > Bacteria > Bacilli > Lactococcus)
The steps and any description are KEGG's general ones. This genome's genes are matched to them by orthology.
Class: Metabolism > Metabolism of cofactors and vitamins

Ubiquinone (UQ), also called coenzyme Q, and plastoquinone (PQ) are electron carriers in oxidative phosphorylation and photosynthesis, respectively. The quinoid nucleus of ubiquinone is derived from the shikimate pathway; 4-hydroxybenzoate is directly formed from chorismate in bacteria, while it can be formed from either chorismate or tyrosine in yeast. The following biosynthesis of terpenoid moiety involves reactions of prenylation, decarboxylation, and three hydroxylations alternating with three methylations. The order of these reactions are somewhat different between bacteria and yeast. Phylloquinone (vitamin K1), menaquinone (vitamin K2), and tocopherol (vitamin E) are fat-soluble vitamins. Phylloquinone is a compound present in all photosynthetic plants serving as a cofactor for photosystem I-mediated electron transport. Menaquinone is an obligatory component of the electron-transfer pathway in bacteria.

## Menaquinone biosynthesis, chorismate (+ polyprenyl-PP) => menaquinol (module M00116, complete in this genome)
1) Chorismate <=> Isochorismate (R01717, EC 5.4.4.2). Catalysed by menaquinone-specific isochorismate synthase: menF (llmg_1828).
2) Isochorismate => 2-Succinyl-5-enolpyruvyl-6-hydroxy-3-cyclohexene-1-carboxylate. Isochorismate + 2-Oxoglutarate <=> 2-Succinyl-5-enolpyruvyl-6-hydroxy-3-cyclohexene-1-carboxylate + CO2 (R08165, EC 2.2.1.9). Catalysed by 2-succinyl-5-enolpyruvyl-6-hydroxy-3-cyclohexene-1-carboxylate synthase: menD (llmg_1829).
3) 2-Succinyl-5-enolpyruvyl-6-hydroxy-3-cyclohexene-1-carboxylate => (1R,6R)-6-Hydroxy-2-succinylcyclohexa-2,4-diene-1-carboxylate. 2-Succinyl-5-enolpyruvyl-6-hydroxy-3-cyclohexene-1-carboxylate <=> (1R,6R)-6-Hydroxy-2-succinylcyclohexa-2,4-diene-1-carboxylate + Pyruvate (R08166, EC 4.2.99.20). Catalysed by 2-succinyl-6-hydroxy-2,4-cyclohexadiene-1-carboxylate synthase: menX (llmg_1830).
4) (1R,6R)-6-Hydroxy-2-succinylcyclohexa-2,4-diene-1-carboxylate => 2-Succinylbenzoate. 2-Succinylbenzoate + H2O <=> (1R,6R)-6-Hydroxy-2-succinylcyclohexa-2,4-diene-1-carboxylate (R04031, EC 4.2.1.113). Catalysed by o-succinylbenzoate synthase: menC (llmg_1833).
5) 2-Succinylbenzoate => 2-Succinylbenzoyl-CoA. ATP + 2-Succinylbenzoate + CoA <=> AMP + Diphosphate + 2-Succinylbenzoyl-CoA (R04030, EC 6.2.1.26). Catalysed by o-succinylbenzoate---CoA ligase: menE (llmg_1832).
6) 2-Succinylbenzoyl-CoA <=> 1,4-Dihydroxy-2-naphthoyl-CoA. 2-Succinylbenzoyl-CoA <=> 1,4-Dihydroxy-2-naphthoyl-CoA + H2O (R07263, EC 4.1.3.36). Catalysed by naphthoate synthase: menB (llmg_1831).
7) 1,4-Dihydroxy-2-naphthoyl-CoA => 1,4-Dihydroxy-2-naphthoate. 1,4-Dihydroxy-2-naphthoyl-CoA + H2O <=> 1,4-Dihydroxy-2-naphthoate + CoA (R07262, EC 3.1.2.28). Catalysed by 1,4-dihydroxy-2-naphthoyl-CoA hydrolase: llmg_1834.
8) 1,4-Dihydroxy-2-naphthoate + all-trans-Polyprenyl diphosphate => Demethylmenaquinol. all-trans-Polyprenyl diphosphate + 1,4-Dihydroxy-2-naphthoate <=> Demethylmenaquinol + Diphosphate + CO2 (R10757, EC 2.5.1.74). Catalysed by 1,4-dihydroxy-2-naphthoate polyprenyltransferase: menA (llmg_0197).
9) Demethylmenaquinol => Menaquinol. Demethylmenaquinol + S-Adenosyl-L-methionine <=> Menaquinol + S-Adenosyl-L-homocysteine (R09736, EC 2.1.1.163). Catalysed by demethylmenaquinone methyltransferase / 2-methoxy-6-polyprenyl-1,4-benzoquinol methylase: ubiE (llmg_0753).

## Further reactions
- 2-Methoxy-6-all-trans-polyprenyl-1,4-benzoquinol => 5-Methoxy-2-methyl-3-(all-trans-polyprenyl)benzene-1,4-diol. S-Adenosyl-L-methionine + 2-Methoxy-6-all-trans-polyprenyl-1,4-benzoquinol <=> S-Adenosyl-L-homocysteine + 5-Methoxy-2-methyl-3-(all-trans-polyprenyl)benzene-1,4-diol (R09737, EC 2.1.1.201). Catalysed by demethylmenaquinone methyltransferase / 2-methoxy-6-polyprenyl-1,4-benzoquinol methylase: ubiE.
- Phylloquinone => Phylloquinol. Phylloquinone + NADH + H+ <=> Phylloquinol + NAD+ (R03816, EC 1.6.5.2). Catalysed by NAD(P)H dehydrogenase (quinone): llmg_2452.
- Menaquinone => Menaquinol. Menaquinone + H+ + NADH <=> Menaquinol + NAD+ (R02964, EC 1.6.5.2). Catalysed by NAD(P)H dehydrogenase (quinone): llmg_2452.
- 2-Polyprenyl-6-methoxy-1,4-benzoquinone + S-Adenosyl-L-methionine <=> 2-Polyprenyl-3-methyl-6-methoxy-1,4-benzoquinone + S-Adenosyl-L-homocysteine (R08774). Catalysed by demethylmenaquinone methyltransferase / 2-methoxy-6-polyprenyl-1,4-benzoquinol methylase: ubiE.

## Compounds on the reference map, across all species
L-Tyrosine; 4-Hydroxybenzoate; p-Coumaroyl-CoA; Chorismate; Geranyl diphosphate; Geranylgeranyl diphosphate; Ubiquinol; trans-Cinnamate; Homogentisate; 4-Coumarate; Menaquinone; Isochorismate; 3-(4-Hydroxyphenyl)pyruvate; Phylloquinone; alpha-Tocopherol; gamma-Tocopherol; 2-Succinylbenzoate; 4-Hydroxybenzoyl-CoA; 2-Succinylbenzoyl-CoA; Phylloquinol; 1,4-Dihydroxy-2-naphthoate; (R)-3-(4-Hydroxyphenyl)lactate; 4-(beta-D-Glucosyloxy)benzoate; all-trans-Nonaprenyl diphosphate; Phytyl diphosphate; 2-Polyprenylphenol; (1R,6R)-6-Hydroxy-2-succinylcyclohexa-2,4-diene-1-carboxylate; Menaquinol; all-trans-Polyprenyl diphosphate; 4-Hydroxy-3-polyprenylbenzoate; Vitamin K1 epoxide; Spirodilactone; Geranylhydroquinone; 2-Phytyl-1,4-naphthoquinone; delta-Tocopherol; beta-Tocopherol; alpha-Tocotrienol; beta-Tocotrienol; gamma-Tocotrienol; delta-Tocotrienol; 1,4-Dihydroxy-2-naphthoyl-CoA; 2-Methyl-6-phytylquinol; 2,3-Dimethyl-5-phytylquinol; 2-Succinyl-5-enolpyruvyl-6-hydroxy-3-cyclohexene-1-carboxylate; Plastoquinol-9; Futalosine; Dehypoxanthine futalosine; Cyclic dehypoxanthine futalosine; 1,4-Dihydroxy-6-naphthoate; Shikonin; 2-Polyprenyl-6-hydroxyphenol; 2-Polyprenyl-6-methoxyphenol; 3,4-Dihydroxy-5-polyprenylbenzoate; 3-Methoxy-4-hydroxy-5-polyprenylbenzoate; 2-Methyl-6-solanyl-1,4-benzoquinol; Geranyl-hydroxybenzoate; 3''-Hydroxy-geranylhydroquinone; Deoxyshikonin; Dihydroechinofuran; Dihydroshikonofuran; Demethylmenaquinol; 2-Methoxy-6-all-trans-polyprenyl-1,4-benzoquinol; 5-Methoxy-2-methyl-3-(all-trans-polyprenyl)benzene-1,4-diol; 2,3-Epoxymenaquinone; 6-Geranylgeranyl-2-methylbenzene-1,4-diol; 6-Geranylgeranyl-2,3-dimethylbenzene-1,4-diol; 3-[(1-Carboxyvinyl)oxy]benzoate; 6-Amino-6-deoxyfutalosine; Demethylphylloquinol; 3-Demethylubiquinol; 2-Carboxy-1,4-naphthoquinone

## Modules complete in this genome
- Menaquinone biosynthesis, chorismate (+ polyprenyl-PP) => menaquinol (M00116)

## Related pathways
- Oxidative phosphorylation; Phenylalanine, tyrosine and tryptophan biosynthesis; Terpenoid backbone biosynthesis
